Lactobacillus pentosus strain FL0421 (Tjmoutinho/Lactobacillus): Methane metabolism
Organism: Lactiplantibacillus pentosus
4 reactions and 7 genes.
The model file names no subsystems; reactions are grouped by the subsystem or pathway that their identifiers have in BiGG, VMH, KEGG or MetaCyc, so a group may be only a fragment of its pathway.

1. D-arabino-hex-3-ulose-6-phosphate isomerase, EC 5.3.1.27
   D-arabino-6-Phospho-hex-3-ulose <=> D-fructose-6-phosphate  (cytosol)
   Genes: 1589_._8_._peg_._633 or 1589_._8_._peg_._596

2. ATP:D-fructose-6-phosphate 1-phosphotransferase, EC 2.7.1.11
   ATP + D-fructose-6-phosphate <=> ADP + H+ + D-fructose-1,6-bisphosphate  (cytosol)
   Genes: 1589_._8_._peg_._1366 or (1589_._8_._peg_._1919 or 1589_._8_._peg_._3464)

3. D-Fructose-1,6-bisphosphate 1-phosphohydrolase, EC 3.1.3.11
   H2O + D-fructose-1,6-bisphosphate => Phosphate + D-fructose-6-phosphate  (cytosol)
   Genes: 1589_._8_._peg_._2657

4. D-fructose-1,6-bisphosphate D-glyceraldehyde-3-phosphate-lyase (glycerone-phosphate-forming), EC 4.1.2.13
   D-fructose-1,6-bisphosphate <=> Glycerone-phosphate + Glyceraldehyde3-phosphate  (cytosol)
   Genes: 1589_._8_._peg_._225